iAB_RBC_283_20260219_2736 (ranaabarghout/kinGEMs): Glycolysis / Gluconeogenesis
Organism: an organism or community that the file does not name
13 reactions and 18 genes.
The model file names no subsystems; reactions are grouped by the subsystem or pathway that their identifiers have in BiGG, VMH, KEGG or MetaCyc, so a group may be only a fragment of its pathway.

1. Enolase, EC 4.2.1.11
   D-Glycerate 2-phosphate => H2O + Phosphoenolpyruvate  (cytosol)
   Genes: ENO1 [Eno1_AT1]

2. Pyruvate kinase, EC 2.7.1.40
   ADP + H+ + Phosphoenolpyruvate => ATP + Pyruvate  (cytosol)
   Genes: PKM [Pkm2_AT1] or PKLR [Pklr_AT2] or PKLR [Pklr_AT1] or PKM [Pkm2_AT3] or PKM [Pkm2_AT2]

3. Hexokinase (D-glucose:ATP), EC 2.7.1.1, 2.7.1.2
   ATP + D-Glucose => ADP + D-Glucose 6-phosphate + H+  (cytosol)
   Genes: HK2 [Hk2_AT1] or HK1 [Hk1_AT3] or HK1 [Hk1_AT1] or HK1 [Hk1_AT2] or HK3 [Hk3_AT1] or Flj22761_AT1 or HK1 [Hk1_AT4] or HK1 [Hk1_AT5]

4. Glucose-6-phosphate isomerase, EC 5.3.1.9
   D-Glucose 6-phosphate => D-Fructose 6-phosphate  (cytosol)
   Genes: GPI [Gpi_AT1]

5. Phosphofructokinase, EC 2.7.1.11
   ATP + D-Fructose 6-phosphate => ADP + D-Fructose 1,6-bisphosphate + H+  (cytosol)
   Genes: PFKL [Pfkl_AT2] or PFKM [Pfkm_AT1] or PFKL [Pfkl_AT1]

6. Fructose-bisphosphate aldolase, EC 4.1.2.13
   D-Fructose 1,6-bisphosphate => Dihydroxyacetone phosphate + Glyceraldehyde 3-phosphate  (cytosol)
   Genes: ALDOC [Aldoc_AT1] or ALDOA [Aldoa_AT2] or ALDOA [Aldoa_AT1] or ALDOA [Aldoa_AT3]

7. Triose-phosphate isomerase, EC 5.3.1.1
   Dihydroxyacetone phosphate => Glyceraldehyde 3-phosphate  (cytosol)
   Genes: TPI1 [Tpi1_AT1]

8. Glyceraldehyde-3-phosphate dehydrogenase, EC 1.2.1.12, 1.2.1.59
   Glyceraldehyde 3-phosphate + NAD+ + Phosphate => 3-Phospho-D-glyceroyl phosphate + H+ + NADH  (cytosol)
   Genes: GAPDH [Gapdh_AT1]

9. Diphosphoglyceromutase, EC 5.4.2.4
   3-Phospho-D-glyceroyl phosphate => 2 3 Disphospho D glycerate + H+  (cytosol)
   Genes: BPGM [Bpgm_AT2] or BPGM [Bpgm_AT1]

10. Diphosphoglycerate phosphatase
   2 3 Disphospho D glycerate + H2O => 3-Phospho-D-glycerate + Phosphate  (cytosol)
   Genes: BPGM [Bpgm_AT2] or BPGM [Bpgm_AT1]

11. Phosphoglycerate kinase, EC 2.7.2.3
   3-Phospho-D-glycerate + ATP => 3-Phospho-D-glyceroyl phosphate + ADP  (cytosol)
   Genes: PGK1 [Pgk1_AT1]

12. L-lactate dehydrogenase, EC 1.1.1.27
   L-Lactate + NAD+ => H+ + NADH + Pyruvate  (cytosol)
   Genes: LDHB [Ldhb_AT1] or LDHA [Ldha_AT1]

13. Phosphoglycerate mutase, EC 5.4.2.1, 5.4.2.11, 5.4.2.12
   D-Glycerate 2-phosphate => 3-Phospho-D-glycerate  (cytosol)
   Genes: BPGM [Bpgm_AT1] or BPGM [Bpgm_AT2]

Genes: BPGM, ENO1, ALDOC, ALDOA, HK2, HK1, HK3, Flj22761_AT1, GAPDH, LDHB, LDHA, PFKL, PFKM, GPI, PGK1, PKM, PKLR, TPI1